Organism: Homo sapiens
Category: Metabolic

## Description
A triglyceride (TG, triacylglycerol, TAG, or triacylglyceride) is an ester derived from glycerol and three fatty acids. Triglycerides are the main constituents of body fat in humans and other animals, as well as vegetable fat. They are also present in the blood to enable the bidirectional transference of adipose fat and blood glucose from the liver, and are a major component of human skin oils. (Wikipedia) De novo biosynthesis of triglycerides is also known as the phosphatidic acid pathway, and it is mainly associated with the liver and adipose tissue. All membrane-localized enzymes are coloured dark green in the image. First, dihydroxyacetone phosphate (or glycerone phosphate) from glycolysis is used by the cytosolic enzyme glycerol-3-phosphate dehydrogenase [NAD(+)] to synthesize sn-glycerol 3-phosphate. Second, the mitochondrial outer membrane enzyme glycerol-3-phosphate acyltransferase esterifies an acyl-group to the sn-1 position of sn-glycerol 3-phosphate to form 1-acyl-sn-glycerol 3-phosphate (lysophosphatidic acid or LPA). The next three steps are localized to the endoplasmic reticulum membrane. The enzyme 1-acyl-sn-glycerol-3-phosphate acyltransferase converts LPA into phosphatidic acid (1,2-diacyl-sn-glycerol 3-phosphate) by esterifying an acyl-group to the sn-2 position of the glycerol backbone. Next, magnesium-dependent phosphatidate phosphatase catalyzes the conversion of phosphatidic acid into diacylglycerol. Last, the enzyme diacylglycerol O-acyltransferase synthesizes triacylglycerol from diacylglycerol and a fatty acyl-CoA.

## Proteins
Glycerol-3-phosphate acyltransferase 1, mitochondrial (GPAM, Q9HCL2); Glycerol-3-phosphate dehydrogenase [NAD(+)], cytoplasmic (GPD1, P21695); 1-acyl-sn-glycerol-3-phosphate acyltransferase alpha (AGPAT1, Q99943); Diacylglycerol O-acyltransferase 1 (DGAT1, O75907); Phosphatidate phosphatase LPIN1 (LPIN1, Q14693)

## Metabolites
Coenzyme A; DG(21:0/15:0/0:0); Dihydroxyacetone phosphate; Glycerol 3-phosphate; Heneicosanoyl-CoA; Hydrogen Ion; Isopentadecanoyl-CoA; LPA(21:0/0:0); NAD; NADH; PA(21:0/15:0); Pentadecanoyl-CoA; Phosphate; TG(21:0/15:0/i-15:0); Water

## Reactions
1. NADH + Dihydroxyacetone phosphate + Hydrogen Ion => NAD + Glycerol 3-phosphate; catalyst: Glycerol-3-phosphate dehydrogenase [NAD(+)], cytoplasmic (GPD1)
2. Heneicosanoyl-CoA + Glycerol 3-phosphate => Coenzyme A + LPA(21:0/0:0); catalyst: Glycerol-3-phosphate acyltransferase 1, mitochondrial (GPAM)
3. LPA(21:0/0:0) + Pentadecanoyl-CoA => Coenzyme A + PA(21:0/15:0); catalyst: 1-acyl-sn-glycerol-3-phosphate acyltransferase alpha (AGPAT1)
4. Water + PA(21:0/15:0) => DG(21:0/15:0/0:0) + Phosphate; catalyst: Phosphatidate phosphatase LPIN1 (LPIN1)
5. DG(21:0/15:0/0:0) + Isopentadecanoyl-CoA => Coenzyme A + TG(21:0/15:0/i-15:0); catalyst: Diacylglycerol O-acyltransferase 1 (DGAT1)

## Linked pathways
Glycolysis via Dihydroxyacetone phosphate

## References
PMID 18238778, PMID 21873652, PMID 16214399, PMID 8944226, PMID 24549054, PMID 7772607, PMID 14702039, PMID 17974005

Pathway: De Novo Triacylglycerol Biosynthesis TG(21:0/15:0/i-15:0) (SMP0035373, PW036275)